Aminobenzoate degradation in Bradyrhizobium japonicum USDA 6
Subsystem of Path2Models BMID000000141451, a genome-scale metabolic model of Bradyrhizobium japonicum USDA 6. It holds 19 reactions and 35 genes.
The model assigns no subsystems; reactions are grouped by the KEGG pathway of their KEGG reaction, so a group may be only a fragment of its pathway. Arrows are two-way because the pipeline did not curate directions.

- H2O + crotonoyl-CoA(4-) ⇌ (S)-3-hydroxybutanoyl-CoA(4-) in the intracellular. (S)-3-Hydroxybutanoyl-CoA hydro-lyase (EC 4.2.1.-, 4.2.1.116, 4.2.1.17, 4.2.1.55), encoded by BJ6T_21180 or BJ6T_58800 or BJ6T_67310 or BJ6T_74090 or BJ6T_87130.
- diphosphate(3-) + AMP + benzoyl-CoA ⇌ CoA + benzoate + ATP in the intracellular. benzoate:CoA ligase (AMP-forming) (EC 6.2.1.25), encoded by BJ6T_11070.
- H2O + Benzoyl phosphate ⇌ 2 H(+) + benzoate + phosphate in the intracellular. Benzoyl phosphate phosphohydrolase (EC 3.6.1.7), encoded by BJ6T_45160.
- H2O + benzamide ⇌ NH4(+) + benzoate in the intracellular. Acylamide aminohydrolase (EC 3.5.1.13, 3.5.1.4, 3.5.5.1), encoded by BJ6T_02120 or BJ6T_02610 or BJ6T_09940 or BJ6T_26870 or BJ6T_39360 or BJ6T_39440 or BJ6T_59690 or BJ6T_65170 or BJ6T_68520 or BJ6T_85840.
- diphosphate(3-) + AMP + 4-hydroxybenzoyl-CoA(4-) ⇌ CoA + 4-hydroxybenzoate + ATP in the intracellular. 4-Hydroxybenzoate:CoA ligase (AMP-forming) (EC 6.2.1.27), encoded by BJ6T_11070 or BJ6T_62370 or BJ6T_84700.
- H(+) + 2,3-dihydroxybenzoate ⇌ CO(2) + catechol in the intracellular. 2,3-dihydroxybenzoate carboxy-lyase (EC 4.1.1.46), encoded by BJ6T_69740.
- H(+) + phenol + dioxygen + NADPH ⇌ catechol + H2O + NADP(+) in the intracellular. phenol,NADPH:oxogen oxidoreductase (2-hydroxylating) (EC 1.14.13.7), encoded by BJ6T_55730.
- H2O + 2 NADP(+) + 2-Amino-5-oxo-cyclohex-1-enecarboxy-CoA ⇌ H(+) + anthraniloyl-CoA(4-) + dioxygen + 2 NADPH in the intracellular. anthranilyl-CoA,NADH:oxygen oxidoreductase (de-aromatizing) (EC 1.14.13.40), encoded by BJ6T_62050.
- H2O + 2 NAD(+) + 2-Amino-5-oxo-cyclohex-1-enecarboxy-CoA ⇌ H(+) + 2 NADH(2-) + anthraniloyl-CoA(4-) + dioxygen in the intracellular. anthranilyl-CoA,NADH:oxygen oxidoreductase (de-aromatizing) (EC 1.14.13.40), encoded by BJ6T_62050.
- diphosphate(3-) + anthraniloyl-CoA(4-) + AMP ⇌ CoA + anthranilate + ATP in the intracellular. Anthranilate:CoA ligase (AMP-forming) (EC 6.2.1.32), encoded by BJ6T_36330.
- H2O + 3,4-dihydroxybenzoate + formaldehyde + NAD(+) ⇌ H(+) + NADH(2-) + dioxygen + vanillate in the intracellular. vanillate:oxygen oxidoreductase (demethylating) (EC 1.14.13.82), encoded by BJ6T_62500 or BJ6T_74440 or BJ6T_74460.
- H2O + an oxidized flavoprotein + paraoxon + sulfur ⇌ a reduced flavoprotein + parathion + dioxygen in the intracellular. Parathion,reduced-flavoprotein:oxygen oxidoreductase (EC 1.14.14.1), encoded by BJ6T_68860.
- H(+) + cob(I)alamin + vanillate ⇌ 3,4-dihydroxybenzoate + Methylcobalamin in the intracellular. R07668 (EC 2.1.1.-), encoded by BJ6T_62500 or BJ6T_74440 or BJ6T_74460.
- 3,4-dihydroxybenzoate + 5-methyltetrahydrofolate(2-) ⇌ (6S)-5,6,7,8-tetrahydrofolate + vanillate in the intracellular. RXN-2.c (EC 2.1.1.-), encoded by BJ6T_62500 or BJ6T_74440 or BJ6T_74460.
- H(+) + phenylglyoxylate ⇌ CO(2) + benzaldehyde in the intracellular. benzoylformate carboxy-lyase (benzaldehyde-forming) (EC 4.1.1.7), encoded by BJ6T_16930 or BJ6T_21440.
- H(+) + 4-hydroxyphenylglyoxylate ⇌ CO(2) + 4-hydroxybenzaldehyde in the intracellular. 4-Hydroxybenzoylformate carboxy-lyase (EC 4.1.1.7), encoded by BJ6T_16930 or BJ6T_21440.
- H2O + 4-nitrophenyl phosphate ⇌ H(+) + 4-nitrophenolate + phosphate in the intracellular. 4-Nitrophenyl phosphate phosphohydrolase (EC 3.1.3.1, 3.1.3.2, 3.1.3.41), encoded by BJ6T_04940 or BJ6T_05070 or BJ6T_48410.
- H2O + benzonitrile ⇌ benzamide in the intracellular. benzamide hydro-lyase (EC 4.2.1.84), encoded by BJ6T_52440 or BJ6T_52450.
- acetate + 3-hydroxy-5- oxohexanoyl-CoA ⇌ acetyl-CoA(4-) + 3-hydroxy-5-oxohexanoate in the intracellular. 3-hydroxy-5-oxohexanoyl-CoA:acetate CoA-transferase (EC 2.8.3.-, 2.8.3.8), encoded by BJ6T_51560.